One subsystem of Model Exported from COBRA Toolbox (emilpaulitz/PCM), a genome-scale metabolic model of an organism or community that the file does not name: 6 reactions and 3 genes.

1. 1D-myo-inositol-3-phosphate lyase (isomerizing), EC 5.5.1.4
   D-Glucose 6-phosphate + 0.448082 prot_standard → 1D-myo-Inositol 3-phosphate  (chloroplast)

2. 1D-myo-inositol 3-phosphate phosphohydrolase, EC 3.1.3.25
   H2O, water + 1D-myo-Inositol 3-phosphate + 0.0419206 prot_Q94F00 → Orthophosphate + 2 H+, proton + myo-Inositol  (chloroplast)
   Genes: At1g31190
   Note: Imported from aragem model, gpr from Uniprot

3. ATP:1D-myo-inositol 3-phosphotransferase;, EC 2.7.1.64
   Adenosine 5-triphosphate + H+, proton + myo-Inositol + 0.448082 prot_standard → Adenosine 5-diphosphate + 1D-myo-Inositol 3-phosphate  (chloroplast)
   Note: Evidence and GPR from Uniprot or BRENDA

4. 1D-myo-inositol 3-phosphate phosphohydrolase, EC 3.1.3.25
   H2O, water + 1D-myo-Inositol 3-phosphate + 0.03963 prot_Q6NPM8 → Orthophosphate + 2 H+, proton + myo-Inositol  (chloroplast)
   Genes: At4g39120
   Note: Imported from aragem model, gpr from Uniprot

5. D-glyceraldehyde-3-phosphate aldose-ketose-isomerase, EC 5.3.1.1
   Glyceraldehyde 3-phosphate + 0.00227585 prot_G00592 → glycerone phosphate  (chloroplast)
   Genes: ATJea_2G21000

6. D-glyceraldehyde-3-phosphate aldose-ketose-isomerase (reversible), EC 5.3.1.1
   glycerone phosphate + 0.00710571 prot_G00592 → Glyceraldehyde 3-phosphate  (chloroplast)
   Genes: ATJea_2G21000

Subsystem: Inositol phosphate metabolism